Lactobacillus sakei strain RI-410 (Tjmoutinho/Lactobacillus): Exchange and demand reactions
Organism: Latilactobacillus sakei
94 reactions.

Boundary reactions, extracellular, both ways: L-methionine R-oxide; Pb; L-alanylglycine; ala-L-Thr-L; ala-L-glu-L; Salicin; Cd2+; GLUM; D-Fructose; H2O; L-Glutamate; Na+; Cu2+; H+; L-Arabinose; D-Mannitol; Cys-Gly; GLCN; L-Arginine; Ornithine; Maltose; Glycerol; Gly-Met; Phosphate; L-Methionine; Choline sulfate; Zn2+; Choline; ala-L-asp-L; Sucrose; Dulcose; Gly-Phe; L-Serine; Xylose; D-Methionine; N-Acetyl-D-glucosamine; Butyro-betaine; Gly-Cys; Ursin; XAN; Gly-Gln; Allantoin; Sorbitol; Galactose; Cytosine; Mg; D-Mannose; Thiamin; L-Lysine; BET; Gly-Tyr; fe3; Mn2+; Co2+; ARSENOBETAINE; L-Methionine S-oxide; Hg2+; Ala-Leu; gly-asp-L; D-Glucose; TRHL; D-Ribose; HYXN; crotonobetaine; gly-pro-L; Gly-Leu; BIOT; O2; gly-glu-L; Ala-Gln; Uracil; met-L-ala-L; gly-asn-L; K+; Ala-His; CELB; CO2; Cl-; meso-2,6-Diaminopimelate; CoA; ocdca; Spermidine; L-Isoleucine; Heme; NADP; Folate; Putrescine; L-Tryptophan; Sulfate; L-Valine; Ca2+; Riboflavin; Menaquinone 7.

Boundary reactions, cytosol, both ways: Biomass.